Organism: Saccharomyces cerevisiae S288C
Source: YMDB

## Proteins
Probable 1-acyl-sn-glycerol-3-phosphate acyltransferase (SLC1, YDL052C, P33333); Glycerol-3-phosphate O-acyltransferase 1 (GPT1, YBL011W, P32784); Glycerol-3-phosphate O-acyltransferase 2 (GPT2, YKR067W, P36148); Lysophospholipid acyltransferase (ALE1, YOR175C, Q08548); CDP-diacylglycerol--glycerol-3-phosphate 3-phosphatidyltransferase (PGS1, YCL004W, P25578); Phosphatidate cytidylyltransferase (CDS1, YBR029C, P38221); Cardiolipin synthase (CRD1, YDL142C, Q07560); Lipase 5 (TGL5, YOR081C, Q12043); Lipase 4 (TGL4, YKR089C, P36165); Phosphatidylglycerophosphatase GEP4, mitochondrial (GEP4, YHR100C, P38812); Taz1p (N1NWI7); Cld1p (N1P9W4); Mitochondrial distribution and morphology protein 35 (MDM35, YKL053C-A, O60200); Mitochondrial distribution and morphology protein 10 (MDM10, YAL010C, P18409); Maintenance of mitochondrial morphology protein 1 (MMM1, YLL006W, P41800); Mitochondrial distribution and morphology protein 34 (MDM34, YGL219C, P53083); Phosphatidate cytidylyltransferase, mitochondrial (TAM41, YGR046W, P53230); Protein UPS1, mitochondrial (UPS1, YLR193C, Q05776); Lysophosphatidic acid:oleoyl-CoA acyltransferase 1 (LOA1, YPR139C, Q06508); Mitochondrial distribution and morphology protein 12 (MDM12, YOL009C, Q92328)

## Metabolites
Coenzyme A; Glycerol 3-phosphate; Pyrophosphate; LPA(16:0/0:0); Cytidine triphosphate; Palmityl-CoA; Dihydroxyacetone phosphate; Cytidine monophosphate; NADPH; NADP; hexadec-2-enoyl-CoA; palmitoyl-CoA; hydron; water; phosphate; PA(16:0/16:1(9Z)); CL(12:0/14:1(9Z)/14:1(9Z)/30:0); 1-MLCL(0:0/12:0/14:1(9Z)/14:1(9Z)); 2-MLCL(12:0/14:1(9Z)/14:1(9Z)/0:0); CDP-DG(12:0/14:1(9Z)); CDP-DG(14:1(9Z)/30:0); PA(12:0/14:1(9Z)); PGP(16:0/16:0); PG(16:0/16:0); Glycerone phosphate

## Reactions of these enzymes among the pathway's metabolites
1. PA(12:0/14:1(9Z)) + Hydrogen Ion + Cytidine triphosphate => Pyrophosphate + CDP-DG(12:0/14:1(9Z)); enzyme: Phosphatidate cytidylyltransferase (CDS1), Phosphatidate cytidylyltransferase, mitochondrial (TAM41)
2. CDP-DG(12:0/14:1(9Z)) + Glycerol 3-phosphate => PGP(16:0/16:0) + Hydrogen Ion + Cytidine monophosphate; enzyme: CDP-diacylglycerol--glycerol-3-phosphate 3-phosphatidyltransferase (PGS1)
3. PGP(16:0/16:0) + water => phosphate + PG(16:0/16:0); enzyme: Phosphatidylglycerophosphatase GEP4, mitochondrial (GEP4)
4. PG(16:0/16:0) + CDP-DG(14:1(9Z)/30:0) => Cytidine monophosphate + Hydrogen Ion + CL(12:0/14:1(9Z)/14:1(9Z)/30:0); enzyme: Cardiolipin synthase (CRD1)
5. CL(12:0/14:1(9Z)/14:1(9Z)/30:0) => 1-MLCL(0:0/12:0/14:1(9Z)/14:1(9Z)); enzyme: Cld1p (N1P9W4)
6. 2-MLCL(12:0/14:1(9Z)/14:1(9Z)/0:0) => CL(12:0/14:1(9Z)/14:1(9Z)/30:0); enzyme: Taz1p (N1NWI7)

Pathway: Cardiolipin Biosynthesis CL(12:0/14:1(9Z)/14:1(9Z)/30:0) (PW006611)